The Consensus Genome-Scale Metabolic Model of Yeast (hongzhonglu/digital_cell_course): Transport [erm, er]
Organism: Saccharomyces cerevisiae S288C
5 reactions and 1 gene.

1. lignoceric acid transport, ER membrane-ER (r_3937)
   lignoceric acid [endoplasmic reticulum membrane] <=> lignoceric acid [endoplasmic reticulum]
   MetaNetX MNXR128298

2. cerotic acid transport, ER membrane-ER (r_3938)
   cerotic acid [endoplasmic reticulum membrane] <=> cerotic acid [endoplasmic reticulum]
   MetaNetX MNXR136128

3. ergosterol transport, ER-ER membrane (r_3939)
   ergosterol [endoplasmic reticulum] <=> ergosterol [endoplasmic reticulum membrane]
   MetaNetX MNXR97950

4. phosphate transport, ER-ER membrane (r_3940)
   phosphate [endoplasmic reticulum] => phosphate [endoplasmic reticulum membrane]
   MetaNetX MNXR102871

5. Probable ATP-dependent permease (r_4174)
   cholesterol [endoplasmic reticulum] <=> cholesterol [endoplasmic reticulum membrane]
   Genes: ADP1 [YCR011C]
   Note: added after new annotation (PR #142)